# Cardiolipin Biosynthesis CL(11:0/a-15:0/i-18:0/25:0) (SMP0186350)

Organism: Homo sapiens
Category: Metabolite Pathway / Metabolic

## Description
Cardiolipin (CL) is an important component of the inner mitochondrial membrane where it constitutes about 20% of the total lipid composition. It is essential for the optimal function of numerous enzymes that are involved in mitochondrial energy metabolism (Wikipedia). Cardiolipin biosynthesis occurs mainly in the mitochondria, but there also exists an alternative synthesis route for CDP-diacylglycerol that takes place in the endoplasmic reticulum. This second route may supplement this pathway. All membrane-localized enzymes are coloured dark green in the image. First, dihydroxyacetone phosphate (or glycerone phosphate) from glycolysis is used by the cytosolic enzyme glycerol-3-phosphate dehydrogenase [NAD(+)] to synthesize sn-glycerol 3-phosphate. Second, the mitochondrial outer membrane enzyme glycerol-3-phosphate acyltransferase esterifies an acyl-group to the sn-1 position of sn-glycerol 3-phosphate to form 1-acyl-sn-glycerol 3-phosphate (lysophosphatidic acid or LPA). Third, the enzyme 1-acyl-sn-glycerol-3-phosphate acyltransferase converts LPA into phosphatidic acid (PA or 1,2-diacyl-sn-glycerol 3-phosphate) by esterifying an acyl-group to the sn-2 position of the glycerol backbone. PA is then transferred to the inner mitochondrial membrane to continue cardiolipin synthesis. Fourth, magnesium-dependent phosphatidate cytidylyltransferase catalyzes the conversion of PA into CDP-diacylglycerol. Fifth, CDP-diacylglycerol--glycerol-3-phosphate 3-phosphatidyltransferase synthesizes phosphatidylglycerophosphate (PGP). Sixth, phosphatidylglycerophosphatase and protein-tyrosine phosphatase dephosphorylates PGP to form phosphatidylglycerol (PG). Last, cardiolipin synthase catalyzes the synthesis of cardiolipin by transferring a phosphatidyl group from a second CDP-diacylglycerol to PG. It requires a divalent metal cation cofactor.

## References
PMID 16678169, PMID 21173190, PMID 22409430, PMID 18238778, PMID 24549054, PMID 7772607, PMID 14702039, PMID 17974005